De Novo Triacylglycerol Biosynthesis TG(20:4(8Z,11Z,14Z,17Z)/18:3(9Z,12Z,15Z)/22:6(4Z,7Z,10Z,13Z,16Z,19Z)) (PW159787)

Organism: Bos taurus
Category: Metabolic
Propagated by homology from PW026865

Description:
A triglyceride (TG, triacylglycerol, TAG, or triacylglyceride) is an ester derived from glycerol and three fatty acids. Triglycerides are the main constituents of body fat in humans and other animals, as well as vegetable fat. They are also present in the blood to enable the bidirectional transference of adipose fat and blood glucose from the liver, and are a major component of human skin oils. (Wikipedia) De novo biosynthesis of triglycerides is also known as the phosphatidic acid pathway, and it is mainly associated with the liver and adipose tissue. All membrane-localized enzymes are coloured dark green in the image. First, dihydroxyacetone phosphate (or glycerone phosphate) from glycolysis is used by the cytosolic enzyme glycerol-3-phosphate dehydrogenase [NAD(+)] to synthesize sn-glycerol 3-phosphate. Second, the mitochondrial outer membrane enzyme glycerol-3-phosphate acyltransferase esterifies an acyl-group to the sn-1 position of sn-glycerol 3-phosphate to form 1-acyl-sn-glycerol 3-phosphate (lysophosphatidic acid or LPA). The next three steps are localized to the endoplasmic reticulum membrane. The enzyme 1-acyl-sn-glycerol-3-phosphate acyltransferase converts LPA into phosphatidic acid (1,2-diacyl-sn-glycerol 3-phosphate) by esterifying an acyl-group to the sn-2 position of the glycerol backbone. Next, magnesium-dependent phosphatidate phosphatase catalyzes the conversion of phosphatidic acid into diacylglycerol. Last, the enzyme diacylglycerol O-acyltransferase synthesizes triacylglycerol from diacylglycerol and a fatty acyl-CoA.

Reactions among these elements:
1. Dihydroxyacetone phosphate + NADH => Glycerol 3-phosphate + NAD; catalysed by Glycerol-3-phosphate dehydrogenase [NAD(+)], cytoplasmic (GPD1)
2. Eicosatetraenoyl-CoA + Glycerol 3-phosphate => Coenzyme A + LysoPA(20:4(8Z,11Z,14Z,17Z)/0:0); catalysed by Glycerol-3-phosphate acyltransferase (GNPAT)
3. LysoPA(20:4(8Z,11Z,14Z,17Z)/0:0) + α-Linolenoyl-CoA => Coenzyme A + PA(20:4(8Z,11Z,14Z,17Z)/18:3(9Z,12Z,15Z)); catalysed by 1-Acyl-sn-glycerol-3-phosphate acyltransferase
4. PA(20:4(8Z,11Z,14Z,17Z)/18:3(9Z,12Z,15Z)) + Water => DG(20:4(8Z,11Z,14Z,17Z)/18:3(9Z,12Z,15Z)/0:0) + Phosphate; catalysed by Phosphatidate phosphatase
5. DG(20:4(8Z,11Z,14Z,17Z)/18:3(9Z,12Z,15Z)/0:0) + Docosahexaenoyl-CoA => TG(20:4(8Z,11Z,14Z,17Z)/18:3(9Z,12Z,15Z)/22:6(4Z,7Z,10Z,13Z,16Z,19Z)) + Coenzyme A; catalysed by Diacylglycerol O-acyltransferase

Proteins:
Glycerol-3-phosphate dehydrogenase [NAD(+)], cytoplasmic (GPD1, Q5EA88)

Metabolites:
Coenzyme A; DG(20:4(8Z,11Z,14Z,17Z)/18:3(9Z,12Z,15Z)/0:0); Dihydroxyacetone phosphate; Docosahexaenoyl-CoA; Eicosatetraenoyl-CoA; Glycerol 3-phosphate; Hydrogen Ion; LysoPA(20:4(8Z,11Z,14Z,17Z)/0:0); NAD; NADH; PA(20:4(8Z,11Z,14Z,17Z)/18:3(9Z,12Z,15Z)); Phosphate; TG(20:4(8Z,11Z,14Z,17Z)/18:3(9Z,12Z,15Z)/22:6(4Z,7Z,10Z,13Z,16Z,19Z)); Water; α-Linolenoyl-CoA